One subsystem of AGORA2 Staphylococcus aureus subsp aureus EMRSA16, a genome-scale metabolic model of Staphylococcus aureus subsp aureus EMRSA16, version 2.01: 7 reactions and 7 genes.

1. 4-hydroxy-tetrahydrodipicolinate synthase
   L-Aspartate 4-semialdehyde + Pyruvate <-> 4-hydroxy-tetrahydrodipicolinate + Water + proton  (cytosol)
   Genes: 585154.3.1657.peg

2. 4-hydroxy-tetrahydrodipicolinate reductase
   4-hydroxy-tetrahydrodipicolinate + proton + Nicotinamide adenine dinucleotide - reduced <-> Water + Nicotinamide adenine dinucleotide + 2,3,4,5-Tetrahydrodipicolinate  (cytosol)
   Genes: 585154.3.1658.peg

3. L,L-diaminopimelate aminotransferase (irreversible)
   L-glutamate + Water + proton + 2,3,4,5-Tetrahydrodipicolinate -> LL-2,6-Diaminoheptanedioate + 2-Oxoglutarate  (cytosol)
   Genes: 585154.3.1659.peg

4. diaminopimelate epimerase, EC 5.1.1.7
   LL-2,6-Diaminoheptanedioate <-> meso-2,6-Diaminoheptanedioate  (cytosol)
   Genes: SIAG_RS11535
   MetaNetX MNXR1432

5. diaminopimelate decarboxylase, EC 4.1.1.20
   meso-2,6-Diaminoheptanedioate + proton -> Carbon dioxide + L-lysine  (cytosol)
   Genes: 585154.3.1706_21.peg
   MetaNetX MNXR1430

6. Acetyl-L,L-diaminopimelate aminotransferase, EC 2.6.1.-
   2-Oxoglutarate + N6-Acetyl-LL-2,6-diaminoheptanedioate <-> N Acetyl L 2 amino 6 oxopimelate + L-glutamate  (cytosol)
   Genes: 585154.3.1660.peg
   MetaNetX MNXR36038

7. N-acetyl-L,L-diaminopimelate deacetylase irreversible
   Water + N6-Acetyl-LL-2,6-diaminoheptanedioate -> LL-2,6-Diaminoheptanedioate + Acetate  (cytosol)
   Genes: 585154.3.1661_18.peg

Genes: 585154.3.1659.peg, 585154.3.1658.peg, 585154.3.1657.peg, 585154.3.1660.peg, 585154.3.1661_18.peg, 585154.3.1706_21.peg, SIAG_RS11535

Subsystem: Lysine metabolism